Cell wall biosynthesis in Escherichia coli 99 0848
Subsystem of AGORA2 Escherichia coli 99 0848, a genome-scale metabolic model of Escherichia coli 99 0848, version 2.01. It holds 39 reactions and 36 genes.

1. R07384
   CMP + 2 H+ + Plasmenylethanolamine <=> 1-Alkenyl-2-acylglycerol + CDP-ethanolamine(1-)  (cytosol)
   Genes: WP_000964134.1 or EC990848_RS22420

2. Ethanolamine ammonia-lyase, EC 4.3.1.7
   Ethanolamine => Acetaldehyde + Ammonium  (cytosol)
   Genes: EC990848_RS09335 or (EC990848_RS09340 or WP_000372370.1) or (EC990848_RS16060 or WP_000423729.1)

3. Ethanolamine phosphorylase, EC 4.99.1.-
   Ethanolamine + phosphate => (2-Aminoethyl)phosphonate + Hydrogen peroxide  (cytosol)
   Genes: EC990848_RS04930

4. glucosamine-1-phosphate N-acetyltransferase, EC 2.3.1.157
   Acetyl-CoA + D-Glucosamine 1-phosphate => N-Acetyl-D-glucosamine 1-phosphate + CoA + H+  (cytosol)
   Genes: 1005431.3.4627_5_4.peg

5. glutamine synthetase (uaaAgld), EC 6.3.1.2
   ATP + Ammonium + Undecaprenyl-diphospho-N-acetylmuramoyl-(N-acetylglucosamine)-L-alanyl-D-glutamyl-L-lysyl-D-alanyl-D-alanine => ADP + H+ + phosphate + Undecaprenyl-diphospho-N-acetylmuramoyl-(N-acetylglucosamine)-L-alanyl-D-glutaminyl-L-lysyl-D-alanyl-D-alanine  (cytosol)
   Genes: EC990848_RS02265

6. 3-hydroxybutyryl-CoA dehydrogenase, EC 1.1.1.157
   3-hydroxyadipyl-CoA + NAD+ => 2 H+ + NADH + 3-Oxoadipyl-CoA  (cytosol)

7. Hexadecanoyl(palmitoyl)-glycerol-3-phosphate O-acyltransferase
   Glycerol 3-phosphate + fa6coa,Iso-C16:0 CoA Isohexadecanoyl-CoA <=> 1-hexadecanoyl-sn-glycerol 3-phosphate + CoA  (cytosol)
   Genes: (EC990848_RS20885 or WP_001272796.1) or (EC990848_RS06380 and EC990848_RS0125030)

8. phosphoglucosamine mutase, EC 5.4.2.10
   D-Glucosamine 1-phosphate <=> D-Glucosamine 6-phosphate  (cytosol)
   Genes: 1005431.3.3987_3.peg

9. Stearoyl-glycerol-3-phosphate O-acyltransferase
   Glycerol 3-phosphate + Stearoyl-CoA (n-C18:0CoA) => 1-octadecanoyl-sn-glycerol 3-phosphate + CoA  (cytosol)
   Genes: (EC990848_RS20885 or WP_001272796.1) or (EC990848_RS06380 and EC990848_RS0125030)

10. Tetradecanoyl-CoA(myristoyl)-glycerol-3-phosphate O-acyltransferase
   Glycerol 3-phosphate + Tetradecanoyl-CoA (n-C14:0CoA) <=> 1-tetradecanoyl-sn-glycerol 3-phosphate + CoA  (cytosol)
   Genes: (WP_001272796.1 or EC990848_RS20885) or (EC990848_RS0125030 and EC990848_RS06380)

11. dTDP-4-amino-4,6-dideoxy-D-glucose transaminase, EC 2.6.1.59
   dTDP-4-dehydro-6-deoxy-alpha-D-glucose(2-) + L-glutamate => 2-Oxoglutarate + dTDP-4-amino-4,6-dideoxy-D-galactose  (cytosol)
   Genes: EC990848_RS02620

12. dTDP-4-amino-4,6-dideoxy-D-glucose acetyltransferase, EC 2.3.1.210
   Acetyl-CoA + dTDP-4-amino-4,6-dideoxy-D-galactose => CoA + dTDP-4-acetamido-4,6-dideoxy-D-galactose + H+  (cytosol)
   Genes: EC990848_RS02625

13. DTDP-4-Dehydrorhamnose 3, 5-Epimerase, EC 5.1.3.13
   dTDP-4-dehydro-6-deoxy-alpha-D-glucose(2-) => dTDP-4-dehydro-6-deoxy-L-mannose(2-)  (cytosol)

14. myristoyl-lipoteichoic acid synthesis (n=24), linked, N-acetylglucosamine substituted, EC 2.7.8.-
   Myristoyllipoteichoic acid (n=24), linked, unsubstituted + 24 UDP-N-acetyl-alpha-D-glucosamine(2-) <=> 24 H+ + Myristoyllipoteichoic acid (n=24), linked, N-acetyl-D-glucosamine + 24 UDP  (cytosol)
   Genes: EC990848_RS02655

15. palmitoyl-lipoteichoic acid synthesis (n=24), linked, N-acetylglucosamine substituted, EC 2.7.8.-
   Palmitoyllipoteichoic acid (n=24), linked, unsubstituted + 24 UDP-N-acetyl-alpha-D-glucosamine(2-) <=> 24 H+ + Palmitoyllipoteichoic acid (n=24), linked, N-acetyl-D-glucosamine + 24 UDP  (cytosol)
   Genes: EC990848_RS02655

16. stearoyl-lipoteichoic acid synthesis (n=24), linked, N-acetylglucosamine substituted, EC 2.7.8.-
   Stearoyllipoteichoic acid (n=24), linked, unsubstituted + 24 UDP-N-acetyl-alpha-D-glucosamine(2-) <=> 24 H+ + Stearoyllipoteichoic acid (n=24), linked, N-acetyl-D-glucosamine + 24 UDP  (cytosol)
   Genes: EC990848_RS02655

17. anteisopentadecanoyl-lipoteichoic acid synthesis (n=24), linked, N-acetylglucosamine substituted, EC 2.7.8.-
   Anteisopentadecanoyllipoteichoic acid (n=24), linked, unsubstituted + 24 UDP-N-acetyl-alpha-D-glucosamine(2-) <=> Anteisopentadecanoyllipoteichoic acid (n=24), linked, N-acetyl-D-glucosamine + 24 H+ + 24 UDP  (cytosol)
   Genes: EC990848_RS02655

18. anteisoheptadecanoyl-lipoteichoic acid synthesis (n=24), linked, N-acetylglucosamine substituted, EC 2.7.8.-
   Anteisoheptadecanoyllipoteichoic acid (n=24), linked, unsubstituted + 24 UDP-N-acetyl-alpha-D-glucosamine(2-) <=> Anteisoheptadecanoyllipoteichoic acid (n=24), linked, N-acetyl-D-glucosamine + 24 H+ + 24 UDP  (cytosol)
   Genes: EC990848_RS02655

19. isotetradecanoyl-lipoteichoic acid synthesis (n=24), linked, N-acetylglucosamine substituted, EC 2.7.8.-
   Isotetradecanoyllipoteichoic acid (n=24), linked, unsubstituted + 24 UDP-N-acetyl-alpha-D-glucosamine(2-) <=> 24 H+ + Isotetradecanoyllipoteichoic acid (n=24), linked, N-acetyl-D-glucosamine + 24 UDP  (cytosol)
   Genes: EC990848_RS02655

20. isopentadecanoyl-lipoteichoic acid synthesis (n=24), linked, N-acetylglucosamine substituted, EC 2.7.8.-
   Isopentadecanoyllipoteichoic acid (n=24), linked, unsubstituted + 24 UDP-N-acetyl-alpha-D-glucosamine(2-) <=> 24 H+ + Isopentadecanoyllipoteichoic acid (n=24), linked, N-acetyl-D-glucosamine + 24 UDP  (cytosol)
   Genes: EC990848_RS02655

21. isohexadecanoyl-lipoteichoic acid synthesis (n=24), linked, N-acetylglucosamine substituted, EC 2.7.8.-
   Isohexadecanoyllipoteichoic acid (n=24), linked, unsubstituted + 24 UDP-N-acetyl-alpha-D-glucosamine(2-) <=> 24 H+ + Isohexadecanoyllipoteichoic acid (n=24), linked, N-acetyl-D-glucosamine + 24 UDP  (cytosol)
   Genes: EC990848_RS02655

22. isoheptadecanoyl-lipoteichoic acid synthesis (n=24), linked, N-acetylglucosamine substituted, EC 2.7.8.-
   Isoheptadecanoyllipoteichoic acid (n=24), linked, unsubstituted + 24 UDP-N-acetyl-alpha-D-glucosamine(2-) <=> 24 H+ + Isoheptadecanoyllipoteichoic acid (n=24), linked, N-acetyl-D-glucosamine + 24 UDP  (cytosol)
   Genes: EC990848_RS02655

23. UDP-N-acetylenolpyruvoylglucosamine reductase, EC 1.1.1.158
   H+ + NADPH + UDP-N-acetyl-3-O-(1-carboxyvinyl)-D-glucosamine => NADP+ + UDP-N-acetylmuramate  (cytosol)
   Genes: WP_001016661.1 or EC990848_RS23665

24. UDP-N-acetylmuramoyl-L-alanine synthetase, EC 6.3.2.8
   L-alanine + ATP + UDP-N-acetylmuramate => ADP + H+ + phosphate + UDP-N-acetylmuramoyl-L-alanine  (cytosol)
   Genes: EC990848_RS22400 or (WP_000919231.1 or WP_000044848.1)

25. UDP-N-acetylmuramoyl-L-alanyl-D-glutamate synthetase, EC 6.3.2.9
   ATP + D-Glutamate + UDP-N-acetylmuramoyl-L-alanine => ADP + H+ + phosphate + UDP-N-acetylmuramoyl-L-alanyl-D-glutamate  (cytosol)
   Genes: EC990848_RS22415

26. UDP-N-acetylmuramoyl-L-alanyl-D-glutamate:L-lysine ligase
   ATP + L-lysine + UDP-N-acetylmuramoyl-L-alanyl-D-glutamate <=> ADP + H+ + phosphate + UDP-N-acetylmuramoyl-L-alanyl-alpha-D-glutamyl-L-lysine  (cytosol)
   Genes: WP_000192748.1 or EC990848_RS07190

27. UDP-N-acetylmuramoyl-L-alanyl-D-glutamyl-meso-2,6-diaminopimelate synthetase, EC 6.3.2.13
   meso-2,6-Diaminoheptanedioate + ATP + UDP-N-acetylmuramoyl-L-alanyl-D-glutamate => ADP + H+ + phosphate + UDP-N-acetylmuramoyl-L-alanyl-D-gamma-glutamyl-meso-2,6-diaminopimelate  (cytosol)
   Genes: EC990848_RS22430

28. UDP-N-acetylmuramoyl-L-alanyl-D-glutamyl-meso-2,6-diaminopimeloyl-D-alanyl-D-alanine synthetase, EC 6.3.2.15
   D-Alanyl-D-alanine + ATP + UDP-N-acetylmuramoyl-L-alanyl-D-gamma-glutamyl-meso-2,6-diaminopimelate => ADP + H+ + phosphate + UDP-N-acetylmuramoyl-L-alanyl-D-glutamyl-meso-2,6-diaminopimeloyl-D-alanyl-D-alanine  (cytosol)

29. phospho-N-acetylmuramoyl-pentapeptide-transferase (meso-2,6-diaminopimelate), EC 2.7.8.13
   Undecaprenyl phosphate + UDP-N-acetylmuramoyl-L-alanyl-D-glutamyl-meso-2,6-diaminopimeloyl-D-alanyl-D-alanine => Undecaprenyl-diphospho-N-acetylmuramoyl-L-alanyl-D-glutamyl-meso-2,6-diaminopimeloyl-D-alanyl-D-alanine + UMP  (cytosol)
   Genes: WP_000964134.1 or EC990848_RS22420

30. UDP-N-acetylglucosamine-N-acetylmuramyl-(pentapeptide)pyrophosphoryl-undecaprenol N-acetylglucosamine transferase, EC 2.4.1.227
   UDP-N-acetyl-alpha-D-glucosamine(2-) + Undecaprenyl-diphospho-N-acetylmuramoyl-L-alanyl-D-glutamyl-meso-2,6-diaminopimeloyl-D-alanyl-D-alanine => H+ + Undecaprenyl-diphospho-N-acetylmuramoyl-(N-acetylglucosamine)-L-ala-D-glu-meso-2,6-diaminopimeloyl-D-ala-D-ala + UDP  (cytosol)
   Genes: WP_001275836.1 or EC990848_RS22405

31. glutamine synthetase (uaagmda), EC 6.3.1.2
   ATP + Ammonium + Undecaprenyl-diphospho-N-acetylmuramoyl-(N-acetylglucosamine)-L-ala-D-glu-meso-2,6-diaminopimeloyl-D-ala-D-ala => ADP + H+ + phosphate + Undecaprenyl-diphospho-N-acetylmuramoyl-(N-acetylglucosamine)-L-alanyl-D-glutaminyl-meso-2,6-diaminopimeloyl-D-alanyl-D-alanine  (cytosol)
   Genes: EC990848_RS02265

32. Peptidoglycan subunit synthesis
   Peptidoglycan polymer (n-1 subunits) + H+ + Undecaprenyl-diphospho-N-acetylmuramoyl-(N-acetylglucosamine)-L-ala-D-glu-meso-2,6-diaminopimeloyl-D-ala-D-ala => Peptidoglycan polymer (n subunits) + CO2 + Undecaprenyl diphosphate  (cytosol)
   Genes: EC990848_RS04835 or EC990848_RS22125

33. undecaprenyl-diphosphatase, EC 3.6.1.27
   H2O + Undecaprenyl diphosphate => H+ + phosphate + Undecaprenyl phosphate  (cytosol)
   Genes: WP_001281927.1 or EC990848_RS06390 or WP_001301859.1

34. UDP-N-acetylglucosamine:undecaprenylphosphate N-acetylglucosamine -1-phosphate transferase, EC 2.7.8.33
   UDP-N-acetyl-alpha-D-glucosamine(2-) + Undecaprenyl phosphate => UMP + Undecaprenyl diphospho N-acetyl-glucosamine  (cytosol)
   Genes: EC990848_RS02655

35. phospho-N-acetylmuramoyl-pentapeptide-transferase (gamma-glutamate), EC 2.7.8.13
   UDP-N-acetylmuramoyl-L-alanyl-gamma-D-glutamyl-L-lysyl-D-alanyl-D-alanine + Undecaprenyl phosphate => Undecaprenyl-diphospho-N-acetylmuramoyl-L-alanyl-gamma-D-glutamyl-L-lysyl-D-alanyl-D-alanine + UMP  (cytosol)
   Genes: WP_000964134.1 or EC990848_RS22420

36. UDP-N-acetylglucosamine-N-acetylmuramyl-(pentapeptide)pyrophosphoryl-undecaprenol N-acetylglucosamine transferase, EC 2.4.1.227
   Undecaprenyl-diphospho-N-acetylmuramoyl-L-alanyl-gamma-D-glutamyl-L-lysyl-D-alanyl-D-alanine + UDP-N-acetyl-alpha-D-glucosamine(2-) => H+ + Undecaprenyl-diphospho-N-acetylmuramoyl-(N-acetylglucosamine)-L-alanyl-gamma-D-glutamyl-L-lysyl-D-alanyl-D-alanine + UDP  (cytosol)
   Genes: WP_001275836.1 or EC990848_RS22405

37. glutamine synthetase (uaaGgla), EC 6.3.1.2
   ATP + Ammonium + Undecaprenyl-diphospho-N-acetylmuramoyl-(N-acetylglucosamine)-L-alanyl-gamma-D-glutamyl-L-lysyl-D-alanyl-D-alanine => ADP + H+ + phosphate + Undecaprenyl-diphospho-N-acetylmuramoyl-(N-acetylglucosamine)-L-alanyl-D-isoglutaminyl-L-lysyl-D-alanyl-D-alanine  (cytosol)
   Genes: EC990848_RS02265

38. Undecaprenyl diphosphate synthase, EC 2.5.1.31
   Farnesyl diphosphate + 8 Isopentenyl diphosphate => 8 Diphosphate + Undecaprenyl diphosphate  (cytosol)
   Genes: EC990848_RS22010

39. URFGTT, EC 2.1.1.-
   2-Octaprenyl-6-methoxy-1,4-benzoquinone + S-Adenosyl-L-methionine => 2-Octaprenyl-3-methyl-6-methoxy-1,4-benzoquinone + S-Adenosyl-L-homocysteine + H+  (cytosol)
   Genes: 1005431.3.4722_13.peg